Lactobacillus reuteri strain 107k (Tjmoutinho/Lactobacillus): One carbon pool by folate
Organism: Limosilactobacillus reuteri
11 reactions and 9 genes.
The model file names no subsystems; reactions are grouped by the subsystem or pathway that their identifiers have in BiGG, VMH, KEGG or MetaCyc, so a group may be only a fragment of its pathway.

- NADP + 5-Methyltetrahydrofolate <-> NADPH + H+ + 5-10-Methylenetetrahydrofolate in the cytosol. 5-methyltetrahydrofolate:NADP+ oxidoreductase (EC 1.5.1.20), encoded by 1598_._330_._peg_._834.
- NADP + 5-10-Methylenetetrahydrofolate <-> NADPH + 5-10-Methenyltetrahydrofolate in the cytosol. 5,10-methylenetetrahydrofolate:NADP+ oxidoreductase (EC 1.5.1.5), encoded by (1598_._330_._peg_._1098 or 1598_._330_._peg_._832 or 1598_._330_._peg_._833) and (1598_._330_._peg_._1098 or 1598_._330_._peg_._832 or 1598_._330_._peg_._833).
- H2O + 5-10-Methenyltetrahydrofolate <-> H+ + 10-Formyltetrahydrofolate in the cytosol. 5,10-Methenyltetrahydrofolate 5-hydrolase(decyclizing) (EC 3.5.4.9), encoded by 1598_._330_._peg_._259 or ((1598_._330_._peg_._1098 or 1598_._330_._peg_._832 or 1598_._330_._peg_._833) and (1598_._330_._peg_._1098 or 1598_._330_._peg_._832 or 1598_._330_._peg_._833)).
- ATP + Formate + Tetrahydrofolate <-> ADP + Phosphate + 10-Formyltetrahydrofolate in the cytosol. Formate:tetrahydrofolate ligase (ADP-forming) (EC 6.3.4.3), encoded by 1598_._330_._peg_._259.
- 2 H+ + Tetrahydrofolate + N-Formyl-GAR <-> H2O + 5-10-Methenyltetrahydrofolate + GAR in the cytosol. rxn03005 (EC 2.1.2.2), encoded by 1598_._330_._peg_._277.
- H2O + 5-10-Methenyltetrahydrofolate <-> H+ + 5-Formyltetrahydrofolate in the cytosol. S-Aminomethyldihydrolipoylprotein:(6S)-tetrahydrofolate aminomethyltransferase (ammonia-forming) (EC 2.1.2.10), encoded by 1598_._330_._peg_._277.
- L-Glutamate + 5-Formyltetrahydrofolate <-> H+ + Tetrahydrofolate + N-Formyl-L-glutamate in the cytosol. 5-Formyltetrahydrofolate:L-glutamate N-formiminotransferase (EC 2.1.2.5), encoded by 1598_._330_._peg_._1086.
- NADP + Tetrahydrofolate <-> NADPH + H+ + Dihydrofolate in the cytosol. 5,6,7,8-Tetrahydrofolate:NADP+ oxidoreductase (EC 1.5.1.3), encoded by 1598_._330_._peg_._378.
- NADP + Dihydrofolate <-> NADPH + H+ + Folate in the cytosol. Dihydrofolate:NADP+ oxidoreductase (EC 1.5.1.3), encoded by 1598_._330_._peg_._378.
- ATP + 5-Formyltetrahydrofolate -> ADP + Phosphate + 5-10-Methenyltetrahydrofolate in the cytosol. 5-Formyltetrahydrofolate cyclo-ligase (ADP-forming) (EC 6.3.3.2), encoded by 1598_._330_._peg_._1125.
- NAD + 5-Methyltetrahydrofolate <-> NADH + H+ + 5-10-Methylenetetrahydrofolate in the cytosol. 5-methyltetrahydrofolate:NAD+ oxidoreductase (EC 1.5.1.20), encoded by 1598_._330_._peg_._834.

Genes: 1598_._330_._peg_._834, 1598_._330_._peg_._1098, 1598_._330_._peg_._832, 1598_._330_._peg_._833, 1598_._330_._peg_._1086, 1598_._330_._peg_._259, 1598_._330_._peg_._1125, 1598_._330_._peg_._277, 1598_._330_._peg_._378